2702.96 (emmamglass/bacterialvaginosis_interactions): Riboflavin metabolism
Organism: Gardnerella vaginalis
5 reactions and 3 genes.
The model file names no subsystems; reactions are grouped by the subsystem or pathway that their identifiers have in BiGG, VMH, KEGG or MetaCyc, so a group may be only a fragment of its pathway.
Gene identifiers with a prefix, such as erm:EYR00_04730, appear to be sequence matches in KEGG and can belong to other species.

1. 5-amino-6-(5-phosphoribitylamino)uracil phosphatase, EC 3.1.3.-, 3.1.3.104
   5-Amino-6--5-phosphoribitylaminouracil + H2O -> 4--1-D-Ribitylamino-5-aminouracil + Phosphate  (cytosol)
   Genes: erm:EYR00_04730

2. FAD nucleotidohydrolase, EC 3.6.1.18, 3.6.1.9
   FAD + H2O -> FMN + AMP + 2 H+  (cytosol)

3. Fmn Hydrolase, EC 3.1.3.-, 3.1.3.102, 3.1.3.2
   FMN + H2O -> Riboflavin + Phosphate + H+  (cytosol)
   Genes: erm:EYR00_04730

4. ATP:riboflavin 5'-phosphotransferase, EC 2.7.1.26
   ATP + Riboflavin <-> ADP + FMN  (cytosol)
   Genes: sbr:SY1_23010 or blo:BL1619

5. ATP:FMN adenylyltransferase, EC 2.7.7.2
   ATP + FMN -> FAD + PPi  (cytosol)
   Genes: sbr:SY1_23010 or blo:BL1619

Genes: erm:EYR00_04730, sbr:SY1_23010, blo:BL1619